Peptide metabolism in Enterococcus faecium UAA1280
Subsystem of AGORA2 Enterococcus faecium UAA1280, a genome-scale metabolic model of Enterococcus faecium UAA1280, version 2.01. It holds 18 reactions and 3 genes.

reaction | equation | compartment | EC | gene rule | PMID
ALAASP1c: Hydrolysis of L-alanyl-L-aspartate | L-alanyl-L-aspartate + Water <=> L-alanine + L-aspartate | cytosol | 3.4.11.23 | UA3_RS11060 or UA3_RS10815 or UA3_RS13565 | -
ALAGLN1c: Hydrolysis of L-alanyl-L-glutamine | L-alanyl-L-glutamine + Water <=> L-alanine + L-glutamine | cytosol | 3.4.11.23 | UA3_RS11060 or UA3_RS10815 or UA3_RS13565 | -
ALAGLU1c: Hydrolysis of L-alanyl-L-glutamate | L-alanyl-L-glutamate + Water <=> L-alanine + L-glutamate | cytosol | 3.4.11.23 | UA3_RS11060 or UA3_RS10815 or UA3_RS13565 | -
ALAGLY1c: Hydrolysis of L-alanylglycine | L-alanylglycine + Water <=> L-alanine + Glycine | cytosol | 3.4.11.23 | UA3_RS11060 or UA3_RS10815 or UA3_RS13565 | -
ALAHIS1c: Hydrolysis of L-alanyl-L-histidine | L-alanyl-L-histidine + Water <=> L-alanine + L-histidine | cytosol | 3.4.11.23 | UA3_RS11060 or UA3_RS10815 or UA3_RS13565 | -
ALALEU1c: Hydrolysis of L-alanyl-L-leucine | L-alanyl-L-leucine + Water <=> L-alanine + L-leucine | cytosol | 3.4.11.23 | UA3_RS11060 or UA3_RS10815 or UA3_RS13565 | -
ALATHR1c: Hydrolysis of L-alanyl-L-threonine | L-alanyl-L-threonine + Water <=> L-alanine + L-threonine | cytosol | 3.4.11.23 | UA3_RS11060 or UA3_RS10815 or UA3_RS13565 | -
METALA1c: Hydrolysis of L-methionyl-L-alanine | Water + L-methionyl-L-alanine <=> L-alanine + L-methionine | cytosol | 3.4.11.23 | UA3_RS11060 or UA3_RS10815 or UA3_RS13565 | -
GLYMET1c: Hydrolysis of Glycyl-L-methionine | Glycyl-L-methionine + Water <=> Glycine + L-methionine | cytosol | 3.4.11.23 | UA3_RS11060 or UA3_RS10815 or UA3_RS13565 | -
GLYASN1c: Hydrolysis of Glycyl-L-asparagine | Glycyl-L-asparagine + Water <=> L-asparagine + Glycine | cytosol | 3.4.11.23 | UA3_RS11060 or UA3_RS10815 or UA3_RS13565 | -
GLYASP1c: Hydrolysis of Glycyl-L-aspartate | Glycyl-L-aspartate + Water <=> L-aspartate + Glycine | cytosol | 3.4.11.23 | UA3_RS11060 or UA3_RS10815 or UA3_RS13565 | -
GLYGLN1c: Hydrolysis of Glycyl-L-glutamine | Glycyl-L-glutamine + Water <=> L-glutamine + Glycine | cytosol | 3.4.11.23 | UA3_RS11060 or UA3_RS10815 or UA3_RS13565 | -
GLYGLU1c: Hydrolysis of Glycyl-L-glutamate | Glycyl-L-glutamate + Water <=> L-glutamate + Glycine | cytosol | 3.4.11.23 | UA3_RS11060 or UA3_RS10815 or UA3_RS13565 | -
GLYLEUHYDROc: Hydrolysis of Glycylleucine | Glycylleucine + Water <=> Glycine + L-leucine | cytosol | 3.4.11.2 | UA3_RS11060 or UA3_RS10815 or UA3_RS13565 | -
GLYPHEHYc: Hydrolysis of Glycylphenylalanine | Glycylphenylalanine + Water <=> Glycine + L-phenylalanine | cytosol | 3.4.11.2 | UA3_RS11060 or UA3_RS10815 or UA3_RS13565 | -
GLYPROPRO1c: Hydrolysis of Prolylglycine | Glycylproline + Water <=> Glycine + L-proline | cytosol | 3.4.13.18 | UA3_RS11060 or UA3_RS10815 or UA3_RS13565 | -
GLYTYR1c: Hydrolysis of Glycyl-L-tyrosine | Glycyl-L-tyrosine + Water <=> Glycine + L-tyrosine | cytosol | 3.4.11.23 | UA3_RS11060 or UA3_RS10815 or UA3_RS13565 | -
AMPTASEGC: Gly-Cys aminopeptidase | Gly-Cys + Water => L-cysteine + Glycine | cytosol | - | UA3_RS11060 or UA3_RS10815 or UA3_RS13565 | -